Novobiocin biosynthesis in Marinitoga piezophila (strain DSM 14283 / JCM 11233 / KA3)
Subsystem of Path2Models BMID000000142027, a genome-scale metabolic model of Marinitoga piezophila (strain DSM 14283 / JCM 11233 / KA3). It holds 1 reaction and 2 genes.
The model assigns no subsystems; reactions are grouped by the KEGG pathway of their KEGG reaction, so a group may be only a fragment of its pathway. Arrows are two-way because the pipeline did not curate directions.

- 2-oxoglutarate + L-tyrosine zwitterion <-> 3-(4-hydroxyphenyl)pyruvate + L-glutamate in the intracellular. L-tyrosine:2-oxoglutarate aminotransferase (EC 2.6.1.1, 2.6.1.5, 2.6.1.57, 2.6.1.9), encoded by Marpi_0035 or Marpi_1929.